iIT341 (areias03/tmCOM): Methionine Metabolism
Organism: Helicobacter pylori 26695
8 reactions and 3 genes.

- L-Homoserine + Acetyl-CoA <-> O-Acetyl-L-homoserine + Coenzyme A in the cytosol. homoserine O-trans-acetylase (EC 2.3.1.31), no gene assigned.
- O-Acetyl-L-homoserine + L-Cysteine <-> H+ + Acetate + L-Cystathionine in the cytosol. metb1 (rev) (EC 4.2.99.9), encoded by HP0106.
- L-Cysteine + O-Succinyl-L-homoserine <-> H+ + L-Cystathionine + Succinate in the cytosol. O-succinylhomoserine lyase reversible (EC 4.2.99.9), encoded by HP0106.
- H2O + O-Succinyl-L-homoserine <-> H+ + 2-Oxobutanoate + Ammonium + Succinate in the cytosol. O-succinylhomoserine lyase (elimination), reversible (EC 4.2.99.9), encoded by HP0106.
- Hydrogen sulfide + O-Succinyl-L-homoserine <-> H+ + L-Homocysteine + Succinate in the cytosol. O-succinylhomoserine lyase (H2S) (EC 4.2.99.9), encoded by HP0106.
- O-Acetyl-L-homoserine + Hydrogen sulfide -> H+ + Acetate + L-Homocysteine in the cytosol. O-acetylhomoserine (thiol)-lyase (EC 4.2.99.8), encoded by HP0106.
- L-Serine + Acetyl-CoA <-> Coenzyme A + O-Acetyl-L-serine in the cytosol. serine O-acetyltransferase (EC 2.3.1.30), encoded by HP1210.
- O-Acetyl-L-serine + Hydrogen sulfide -> H+ + Acetate + L-Cysteine in the cytosol. cysteine synthase (EC 2.5.1.47, 2.5.1.65), encoded by HP0107.